One subsystem of workspaceFinalTests12thSep (franciscozorrilla/Chalmers-iGEM2018), a genome-scale metabolic model of an organism or community that the file does not name: 46 reactions.

reaction | equation | compartment | EC | gene rule | PMID
HMR 3053 | 12,15,18,21-tetracosatetraenoyl-CoA + 11 CoA + 11 H2O + 11 NAD+ + 7 O2 => 12 acetyl-CoA + 11 H+ + 7 H2O2 + 11 NADH | system | - | - | -
Acyl Coenzyme A Oxidase | hexacosanoyl-CoA + O2 => (2E)-hexacosenoyl-CoA + H2O2 | system | 1.3.3.6 | - | -
Enoyl Coenzyme A Hydratase | (2E)-hexacosenoyl-CoA + H2O => 3-hydroxyhexacosanoyl-CoA | system | 4.2.1.17 | - | -
3-Hydroxyacyl Coenzyme A Dehydrogenase | 3-hydroxyhexacosanoyl-CoA + NAD+ => 3-oxohexacosanoyl-CoA + H+ + NADH | system | 1.1.1.35, 1.1.1.211 | - | -
HMR_3060 | 3-oxohexacosanoyl-CoA + CoA => acetyl-CoA + tetracosanoyl-CoA | system | 2.3.1.16 | - | -
Acyl Coenzyme A Oxidase | O2 + tetracosanoyl-CoA => (2E)-tetracosenoyl-CoA + H2O2 | system | 1.3.3.6 | - | -
Enoyl Coenzyme A Hydratase | (2E)-tetracosenoyl-CoA + H2O => 3-hydroxytetracosanoyl-CoA | system | 4.2.1.17 | - | -
3-Hydroxyacyl Coenzyme A Dehydrogenase | 3-hydroxytetracosanoyl-CoA + NAD+ => 3-oxotetracosanoyl-CoA + H+ + NADH | system | 1.1.1.35, 1.1.1.211 | - | -
Acetyl Coenzyme A C-Acyltransferase | 3-oxotetracosanoyl-CoA + CoA => acetyl-CoA + docosanoyl-CoA | system | 2.3.1.16 | - | -
Acyl Coenzyme A Oxidase | docosanoyl-CoA + O2 => (2E)-docosenoyl-CoA + H2O2 | system | 1.3.3.6 | - | -
Enoyl Coenzyme A Hydratase | (2E)-docosenoyl-CoA + H2O => 3-hydroxydocosanoyl-CoA | system | 4.2.1.17 | - | -
3-Hydroxyacyl Coenzyme A Dehydrogenase | 3-hydroxydocosanoyl-CoA + NAD+ => 3-oxodocosanoyl-CoA + H+ + NADH | system | 1.1.1.211, 1.1.1.35 | - | -
Acetyl Coenzyme A C-Acyltransferase | 3-oxodocosanoyl-CoA + CoA => acetyl-CoA + eicosanoyl-CoA | system | 1.1.1.211, 2.3.1.16 | - | -
Acyl Coenzyme A Oxidase | eicosanoyl-CoA + O2 => (2E)-eicosenoyl-CoA + H2O2 | system | 1.3.3.6 | - | -
Enoyl Coenzyme A Hydratase | (2E)-eicosenoyl-CoA + H2O => 3-hydroxyeicosanoyl-CoA | system | 4.2.1.17 | - | -
3-Hydroxyacyl Coenzyme A Dehydrogenase | 3-hydroxyeicosanoyl-CoA + NAD+ => 3-oxoeicosanoyl-CoA + H+ + NADH | system | 1.1.1.211, 1.1.1.35 | - | -
Acetyl Coenzyme A C-Acyltransferase | 3-oxoeicosanoyl-CoA + CoA => acetyl-CoA + stearoyl-CoA | system | 1.1.1.211, 2.3.1.16 | - | -
HMR_3074 | O2 + stearoyl-CoA => (2E)-octadecenoyl-CoA + H2O2 | system | 1.3.3.6 | - | -
Enoyl Coenzyme A Hydratase | (2E)-octadecenoyl-CoA + H2O => 3-hydroxyoctadecanoyl-CoA | system | 4.2.1.17 | - | -
3-Hydroxyacyl Coenzyme A Dehydrogenase | 3-hydroxyoctadecanoyl-CoA + NAD+ => 3-oxooctadecanoyl-CoA + H+ + NADH | system | 1.1.1.211, 1.1.1.35 | - | -
HMR_3077 | 3-oxooctadecanoyl-CoA + CoA => acetyl-CoA + palmitoyl-CoA | system | 1.1.1.211, 2.3.1.16 | - | -
HMR_3078 | O2 + palmitoyl-CoA => (2E)-hexadecenoyl-CoA + H2O2 | system | 1.3.3.6 | - | -
HMR_3079 | (2E)-hexadecenoyl-CoA + H2O => (S)-3-hydroxyhexadecanoyl-CoA | system | 4.2.1.17 | - | -
HMR_3080 | (S)-3-hydroxyhexadecanoyl-CoA + NAD+ => 3-oxopalmitoyl-CoA + H+ + NADH | system | 1.1.1.211, 1.1.1.35 | - | -
HMR_3081 | 3-oxopalmitoyl-CoA + CoA => acetyl-CoA + myristoyl-CoA | system | 1.1.1.211, 2.3.1.16 | - | -
HMR_3082 | myristoyl-CoA + O2 => (2E)-tetradecenoyl-CoA + H2O2 | system | 1.3.3.6 | - | -
HMR_3083 | (2E)-tetradecenoyl-CoA + H2O => (S)-3-hydroxytetradecanoyl-CoA | system | 4.2.1.17 | - | -
HMR_3084 | (S)-3-hydroxytetradecanoyl-CoA + NAD+ => 3-oxotetradecanoyl-CoA + H+ + NADH | system | 1.1.1.211, 1.1.1.35 | - | -
HMR_3085 | 3-oxotetradecanoyl-CoA + CoA => acetyl-CoA + lauroyl-CoA | system | 1.1.1.211, 2.3.1.16 | - | -
HMR_3086 | lauroyl-CoA + O2 => (2E)-dodecenoyl-CoA + H2O2 | system | 1.3.3.6 | - | -
HMR_3087 | (2E)-dodecenoyl-CoA + H2O => (S)-3-hydroxydodecanoyl-CoA | system | 4.2.1.17 | - | -
HMR_3088 | (S)-3-hydroxydodecanoyl-CoA + NAD+ => 3-oxododecanoyl-CoA + H+ + NADH | system | 1.1.1.211, 1.1.1.35 | - | -
HMR_3089 | 3-oxododecanoyl-CoA + CoA => acetyl-CoA + decanoyl-CoA | system | 1.1.1.211, 2.3.1.16 | - | -
HMR_3090 | decanoyl-CoA + O2 => (2E)-decenoyl-CoA + H2O2 | system | 1.3.3.6 | - | -
HMR_3091 | (2E)-decenoyl-CoA + H2O => (S)-hydroxydecanoyl-CoA | system | 4.2.1.17 | - | -
HMR_3092 | (S)-hydroxydecanoyl-CoA + NAD+ => 3-oxodecanoyl-CoA + H+ + NADH | system | 1.1.1.211, 1.1.1.35 | - | -
HMR_3093 | 3-oxodecanoyl-CoA + CoA => acetyl-CoA + octanoyl-CoA | system | 1.1.1.211, 2.3.1.16 | - | -
Acyl Coenzyme A Oxidase | O2 + octanoyl-CoA => (2E)-octenoyl-CoA + H2O2 | system | 1.3.3.6 | - | -
Enoyl Coenzyme A Hydratase | (2E)-octenoyl-CoA + H2O => (S)-hydroxyoctanoyl-CoA | system | 4.2.1.17 | - | -
3-Hydroxyacyl Coenzyme A Dehydrogenase | (S)-hydroxyoctanoyl-CoA + NAD+ => 3-oxooctanoyl-CoA + H+ + NADH | system | 1.1.1.211, 1.1.1.35 | - | -
Acetyl Coenzyme A C-Acyltransferase | 3-oxooctanoyl-CoA + CoA => acetyl-CoA + hexanoyl-CoA | system | 1.1.1.211, 2.3.1.16 | - | -
Acyl Coenzyme A Oxidase | hexanoyl-CoA + O2 => (2E)-hexenoyl-CoA + H2O2 | system | 1.3.3.6 | - | -
Enoyl Coenzyme A Hydratase | (2E)-hexenoyl-CoA + H2O => (S)-hydroxyhexanoyl-CoA | system | 4.2.1.17 | - | -
3-Hydroxyacyl Coenzyme A Dehydrogenase | (S)-hydroxyhexanoyl-CoA + NAD+ => 3-oxohexanoyl-CoA + H+ + NADH | system | 1.1.1.211, 1.1.1.35 | - | -
Acetyl Coenzyme A C-Acyltransferase | 3-oxohexanoyl-CoA + CoA => acetyl-CoA + butyryl-CoA | system | 1.1.1.211, 2.3.1.16 | - | -
Acyl Coenzyme A Oxidase | butyryl-CoA + O2 => crotonyl-CoA + H2O2 | system | 1.3.3.6 | - | -

Subsystem: Beta oxidation of even-chain fatty acids (peroxisomal)